One subsystem of Path2Models BMID000000141206, a genome-scale metabolic model of Bacillus subtilis subsp. spizizenii (strain ATCC 23059 / NRRL B-14472 / W23): 30 reactions and 41 genes.
The model assigns no subsystems; reactions are grouped by the KEGG pathway of their KEGG reaction, so a group may be only a fragment of its pathway. Arrows are two-way because the pipeline did not curate directions.

reaction | equation | compartment | EC | gene rule | PMID
D-fructose-1,6-bisphosphate D-glyceraldehyde-3-phosphate-lyase (glycerone-phosphate-forming) | D-fructofuranose 1,6-bisphosphate(4-) <-> D-glyceraldehyde 3-phosphate + glycerone phosphate | intracellular | 4.1.2.13 | BSUW23_18335 | -
ATP:D-fructose-6-phosphate 1-phosphotransferase | H(+) + D-fructofuranose 1,6-bisphosphate(4-) + ADP <-> ATP + beta-D-fructofuranose 6-phosphate(2-) | intracellular | 2.7.1.11 | BSUW23_14190 or BSUW23_18315 or BSUW23_20025 | -
D-Fructose-1,6-bisphosphate 1-phosphohydrolase | H2O + D-fructofuranose 1,6-bisphosphate(4-) <-> beta-D-fructofuranose 6-phosphate(2-) + phosphate | intracellular | 3.1.3.11 | BSUW23_18315 or BSUW23_20025 or BSUW23_14190 | -
D-arabino-hex-3-ulose-6-phosphate isomerase | beta-D-fructofuranose 6-phosphate(2-) <-> D-arabino-hex-3-ulose 6-phosphate(2-) | intracellular | 5.3.1.27 | BSUW23_01785 | -
D-arabino-hex-3-ulose-6-phosphate formaldehyde-lyase (D-ribulose-5-phosphate-forming) | D-ribulose 5-phosphate(2-) + formaldehyde <-> D-arabino-hex-3-ulose 6-phosphate(2-) | intracellular | 4.1.2.-, 4.1.2.43 | BSUW23_01790 | -
3-Phosphoserine:2-oxoglutarate aminotransferase | 2-oxoglutarate + O-phospho-L-serine <-> 3-phospho-hydroxypyruvate + L-glutamate | intracellular | 2.6.1.52 | BSUW23_05070 | -
3-Phospho-D-glycerate:NAD+ 2-oxidoreductase | H(+) + NADH(2-) + 3-phospho-hydroxypyruvate <-> 3-phospho-D-glycerate + NAD(+) | intracellular | 1.1.1.95 | BSUW23_09900 or BSUW23_11330 | -
2-Phospho-D-glycerate 2,3-phosphomutase | 3-phospho-D-glycerate <-> 2-phospho-D-glycerate | intracellular | 5.4.2.1, 5.4.2.4 | BSUW23_06755 or BSUW23_16655 | -
2-phospho-D-glycerate hydro-lyase (phosphoenolpyruvate-forming) | H2O + phosphoenolpyruvate <-> 2-phospho-D-glycerate | intracellular | 4.2.1.11 | BSUW23_16650 | -
(S)-malate:NAD+ oxidoreductase | H(+) + NADH(2-) + oxaloacetate <-> NAD(+) + (S)-malate | intracellular | 1.1.1.299, 1.1.1.37, 1.1.1.38 | BSUW23_14155 | -
Formate:NAD+ oxidoreductase | formate + NAD(+) <-> NADH(2-) + CO(2) | intracellular | 1.2.1.2 | BSUW23_06185 or BSUW23_13165 | -
carbon-monoxide,water:ferredoxin oxidoreductase | CO(2) + reduced ferredoxin <-> oxidized ferredoxin + H2O + carbon monoxide(1+) | intracellular | 1.2.7.4 | BSUW23_15845 | -
carbon monoxide dehydrogenase/acetyl-CoA synthase (CODH/ACS) | H(+) + acetyl-CoA(4-) + 5,6,7,8-tetrahydromethanopterin(3-) <-> CoA + 5-methyl-5,6,7,8-tetrahydromethanopterin + carbon monoxide(1+) | intracellular | 1.2.7.4, 1.2.99.2, 2.1.1.245, 2.3.1.-, 2.3.1.169 | BSUW23_15845 | -
pyruvate:ferredoxin 2-oxidoreductase (CoA-acetylating) | H(+) + CO(2) + reduced ferredoxin + acetyl-CoA(4-) <-> CoA + oxidized ferredoxin + pyruvate | intracellular | 1.2.7.-, 1.2.7.1 | BSUW23_04090 or BSUW23_04095 or BSUW23_04100 or BSUW23_04105 or BSUW23_07500 or BSUW23_07505 or BSUW23_07510 or BSUW23_07515 or BSUW23_11895 | -
ATP:pyruvate,water phosphotransferase | H2O + pyruvate + ATP <-> 2 H(+) + AMP + phosphoenolpyruvate + phosphate | intracellular | 2.7.9.2 | BSUW23_17245 or BSUW23_14185 | -
(2R)-O-phospho-3-sulfolactate sulfo-lyase | (2R)-2-O-phosphonato-3-sulfonatolactate(4-) <-> phosphoenolpyruvate + HSO(3)(-) | intracellular | 4.4.1.19 | BSUW23_05550 | -
phosphate:oxaloacetate carboxy-lyase (adding phosphate;phosphoenolpyruvate-forming) | H(+) + oxaloacetate + phosphate <-> CO(2) + H2O + phosphoenolpyruvate | intracellular | 4.1.1.31 | BSUW23_14820 | -
sulfopyruvate carboxy-lyase | H(+) + 3-sulfonatopyruvate(2-) <-> CO(2) + sulfoacetaldehyde | intracellular | 4.1.1.79 | BSUW23_00990 | -
formate:NADP+ oxidoreductase | formate + NADP(+) <-> CO(2) + NADPH | intracellular | 1.2.1.2, 1.2.1.43 | BSUW23_06185 or BSUW23_13165 | -
S-(hydroxymethyl)glutathione dehydrogenase | H(+) + NADH(2-) + S-formylglutathionate(1-) <-> S-(hydroxymethyl)glutathione(1-) + NAD(+) | intracellular | 1.-.-.-, 1.1.1.284 | BSUW23_12995 | -
methanol:NAD+ oxidoreductase | H(+) + NADH(2-) + formaldehyde <-> methanol + NAD(+) | intracellular | 1.1.1.244 | BSUW23_04445 or BSUW23_19155 or BSUW23_19370 | -
Methanol:oxygen oxidereductase | hydrogen peroxide + formaldehyde <-> methanol + dioxygen | intracellular | 1.1.3.13 | BSUW23_04445 or BSUW23_19155 or BSUW23_19370 | -
methanol:ferricytochrome-c oxidoreductase | 2 H(+) + 2 ferrocytochrome c + formaldehyde <-> methanol + 2 ferricytochrome c | intracellular | 1.1.2.7 | BSUW23_04445 or BSUW23_19155 or BSUW23_19370 | -
acetyl-CoA:phosphate acetyltransferase | CoA + acetyl phosphate(2-) <-> acetyl-CoA(4-) + phosphate | intracellular | 2.3.1.8 | BSUW23_18600 | -
Acetate:CoA ligase (AMP-forming) | diphosphate(3-) + AMP + acetyl-CoA(4-) <-> CoA + acetate + ATP | intracellular | 6.2.1.1 | BSUW23_14320 or BSUW23_14385 | -
ATP:acetate phosphotransferase | acetyl phosphate(2-) + ADP <-> acetate + ATP | intracellular | 2.7.2.1, 2.7.2.15 | BSUW23_14275 | -
(R)-2-phospho-3-sulfolactate phosphohydrolase | (2R)-2-O-phosphonato-3-sulfonatolactate(4-) + H2O <-> (R)-3-sulfolactate + phosphate | intracellular | 3.1.3.71 | BSUW23_05545 | -
5,10-Methylenetetrahydrofolate:glycine hydroxymethyltransferase | (6R)-5,10-methylenetetrahydrofolate + H2O + glycine <-> L-serine + (6S)-5,6,7,8-tetrahydrofolate | intracellular | 2.1.2.1 | BSUW23_18210 or BSUW23_12165 | -
5,10-methylenetetrahydromethanopterin:glycine hydroxymethyltransferase | H2O + glycine + 5,10-methylenetetrahydromethanopterin(3-) <-> L-serine + 5,6,7,8-tetrahydromethanopterin(3-) | intracellular | 2.1.2.-, 2.1.2.1 | BSUW23_18210 | -
L-Serine:glyoxylate aminotransferase | L-serine + glyoxylate <-> glycine + 3-hydroxypyruvate | intracellular | 2.6.1.45 | BSUW23_18210 | -

Genes: BSUW23_18335, BSUW23_16650, BSUW23_06755, BSUW23_16655, BSUW23_14190, BSUW23_18315, BSUW23_20025, BSUW23_14320, BSUW23_14385, BSUW23_14155, BSUW23_01790, BSUW23_01785, BSUW23_09900, BSUW23_11330, BSUW23_05070, BSUW23_18210, BSUW23_12165, BSUW23_18600, BSUW23_14275, BSUW23_17245, BSUW23_14185, BSUW23_06185, BSUW23_13165, BSUW23_15845, BSUW23_12995, BSUW23_05550, BSUW23_05545, BSUW23_00990, BSUW23_04445, BSUW23_19155, BSUW23_19370, BSUW23_04090, BSUW23_04095, BSUW23_04100, BSUW23_04105, BSUW23_07500, BSUW23_07505, BSUW23_07510, BSUW23_07515, BSUW23_11895, BSUW23_14820

Subsystem: Methane metabolism